One subsystem of reconC (resendislab/Modeling_Heterogeneity_Cancer_Metabolism_MICOM), a genome-scale metabolic model of Homo sapiens: 7 reactions and 7 genes.

- H+ + L-serine + palmitoyl-CoA(4-) => CO2 + 3-dehydrosphinganinium(1+) + coenzyme A(4-) in the cytoplasm. serine C-palmitoyltransferase (EC 2.3.1.50), encoded by SPTLC1 [HGNC:11277] and SPTLC2 [HGNC:11278] and SPTLC3 [HGNC:16253].
- H+ + NADPH(4-) + 3-dehydrosphinganinium(1+) => NADP(3-) + sphinganine(1+) in the cytoplasm. 3-Dehydrosphinganine reductase (EC 1.1.1.102), encoded by KDSR [HGNC:4021].
- NADP(3-) + dihydroceramide => H+ + NADPH(4-) + N-acylsphingosine in the cytoplasm. dihydroceramide desaturase, encoded by DEGS1 [HGNC:13709] or DEGS1 [HGNC:13709] or DEGS2 [HGNC:20113]. PMID 9188692.
- phosphatidylcholine + N-acylsphingosine + H+ => diglyceride + sphingomyelin d18:1(1+) in the cytoplasm. Sphingomyelin synthase (homo sapiens), encoded by SGMS1 [HGNC:29799]. PMID 14685263.
- H2O + sphingomyelin d18:1(1+) => fatty acid anion + sphingosylphosphocholine acid + H+ in the cytoplasm. sphingomyelin deacylase, no gene assigned. PMID 12069827. limited details on mechanism, localization, etc. See PMID: 12069827 NJ
- sphinganine(1+) + fatty acyl-CoA => 5 H+ + coenzyme A(4-) + dihydroceramide in the cytoplasm. dihydrosphingosine N-acyltransferase, no gene assigned. CoA transfer not explicitly in rxn (accounted for in Rtotal rxn -> ARTF) NJ
- dihydroceramide + FAD => N-acylsphingosine + FADH2(2-) in the cytoplasm. dihydroceramide desaturase, encoded by DEGS1 [HGNC:13709] or DEGS1 [HGNC:13709] or DEGS2 [HGNC:20113]. PMID 9188692.

Subsystem: Sphingolipid metabolism